CS_bin_18_pep (JianfengLiu1/Biohydrogen_GEMs_iMeta): Alanine and Aspartate Metabolism
Organism: an organism or community that the file does not name
7 reactions and 7 genes.
The model file names no subsystems; reactions are grouped by the subsystem or pathway that their identifiers have in BiGG, VMH, KEGG or MetaCyc, so a group may be only a fragment of its pathway.

1. Alanine racemase, EC 5.1.1.1
   L-Alanine <-> D-Alanine  (cytosol)
   Genes: CS_bin_18_GM000094 or CS_bin_18_GM000998

2. L-alanine transaminase, EC 2.6.1.2
   2-Oxoglutarate + L-Alanine <-> L-Glutamate + Pyruvate  (cytosol)
   Genes: CS_bin_18_GM001094

3. Aspartate transaminase, EC 2.6.1.1
   2-Oxoglutarate + L-Aspartate <-> L-Glutamate + Oxaloacetate  (cytosol)
   Genes: CS_bin_18_GM002121

4. L-asparaginase, EC 3.5.1.1, 3.5.1.38, 3.5.5.4
   L-Asparagine + H2O -> L-Aspartate + Ammonium  (cytosol)
   Genes: CS_bin_18_GM001122

5. Asparagine synthase (glutamine-hydrolysing), EC 6.3.5.4
   L-Aspartate + ATP + L-Glutamine + H2O -> AMP + L-Asparagine + L-Glutamate + H+ + Diphosphate  (cytosol)
   Genes: CS_bin_18_GM001122 or CS_bin_18_GM001559

6. Asparagine synthetase, EC 6.3.1.1, 6.3.5.4
   L-Aspartate + ATP + Ammonium -> AMP + L-Asparagine + H+ + Diphosphate  (cytosol)
   Genes: CS_bin_18_GM001559

7. L-aspartase, EC 4.3.1.1
   L-Aspartate -> Fumarate + Ammonium  (cytosol)
   Genes: CS_bin_18_GM000105